Cardiolipin Biosynthesis CL(20:2(11Z,14Z)/16:0/22:6(4Z,7Z,10Z,13Z,16Z,19Z)/18:2(9Z,12Z)) (SMP0661330)

Organism: Rattus norvegicus
Category: Metabolite Pathway / Metabolic

Description
Cardiolipin (CL) is an important component of the inner mitochondrial membrane where it constitutes about 20% of the total lipid composition. It is essential for the optimal function of numerous enzymes that are involved in mitochondrial energy metabolism (Wikipedia). Cardiolipin biosynthesis occurs mainly in the mitochondria, but there also exists an alternative synthesis route for CDP-diacylglycerol that takes place in the endoplasmic reticulum. This second route may supplement this pathway. All membrane-localized enzymes are coloured dark green in the image. First, dihydroxyacetone phosphate (or glycerone phosphate) from glycolysis is used by the cytosolic enzyme glycerol-3-phosphate dehydrogenase [NAD(+)] to synthesize sn-glycerol 3-phosphate. Second, the mitochondrial outer membrane enzyme glycerol-3-phosphate acyltransferase esterifies an acyl-group to the sn-1 position of sn-glycerol 3-phosphate to form 1-acyl-sn-glycerol 3-phosphate (lysophosphatidic acid or LPA). Third, the enzyme 1-acyl-sn-glycerol-3-phosphate acyltransferase converts LPA into phosphatidic acid (PA or 1,2-diacyl-sn-glycerol 3-phosphate) by esterifying an acyl-group to the sn-2 position of the glycerol backbone. PA is then transferred to the inner mitochondrial membrane to continue cardiolipin synthesis. Fourth, magnesium-dependent phosphatidate cytidylyltransferase catalyzes the conversion of PA into CDP-diacylglycerol. Fifth, CDP-diacylglycerol--glycerol-3-phosphate 3-phosphatidyltransferase synthesizes phosphatidylglycerophosphate (PGP). Sixth, phosphatidylglycerophosphatase and protein-tyrosine phosphatase dephosphorylates PGP to form phosphatidylglycerol (PG). Last, cardiolipin synthase catalyzes the synthesis of cardiolipin by transferring a phosphatidyl group from a second CDP-diacylglycerol to PG. It requires a divalent metal cation cofactor.

References
PMID 15057822, PMID 22673903, PMID 15489334, PMID 15632090